Path2Models BMID000000142128: Tetracycline biosynthesis
Organism: Chlamydia psittaci 01DC12
1 reaction and 4 genes.
The model assigns no subsystems; reactions are grouped by the KEGG pathway of their KEGG reaction, so a group may be only a fragment of its pathway. Arrows are two-way because the pipeline did not curate directions.

- H(+) + malonyl-CoA(5-) + ADP + phosphate ⇌ acetyl-CoA(4-) + ATP + bicarbonate in the intracellular. Acetyl-CoA:carbon-dioxide ligase (ADP-forming) (EC 6.4.1.2), encoded by BN356_3431 or BN356_3771 or BN356_5501 or BN356_5511. KEGG R00742.